Phospholipid Biosynthesis CL(10:0/16:1(9Z)/10:0/16:1(9Z)) (SMP0559972)

Organism: Fusobacterium ulcerans ATCC 49185
Category: Metabolite Pathway / Metabolic
Propagated by homology from SMP0001767

Description
Phospholipids are membrane components in E. coli. The major phospholipids of E. coli are phosphatidylethanolamine, phosphatidylglycerol, and cardiolipin. All phospholipids contain sn-glycerol-3-phosphate esterified with fatty acids at the sn-1 and sn-2 positions. The reaction starts from a glycerone phosphate (dihydroxyacetone phosphate) produced in glycolysis. The glycerone phosphate is transformed into an sn-glycerol 3-phosphate (glycerol 3 phosphate) by NADPH-driven glycerol-3-phosphate dehydrogenase. sn-Glycerol 3-phosphate is transformed to a 1-acyl-sn-glycerol 3-phosphate (lysophosphatidic acid). This can be achieved by an sn-glycerol-3-phosphate acyltransferase that interacts either with a long-chain acyl-CoA or with an acyl-[acp]. The 1-acyl-sn-glycerol 3-phosphate is transformed into a 1,2-diacyl-sn-glycerol 3-phosphate (phosphatidic acid) through a 1-acylglycerol-3-phosphate O-acyltransferase. This compound is then converted into a CPD-diacylglycerol through a CTP phosphatidate cytididyltransferase. CPD-diacylglycerol can be transformed either into an L-1-phosphatidylserine or an L-1-phosphatidylglycerol-phosphate through a phosphatidylserine synthase or a phosphatidylglycerophosphate synthase, respectively. The L-1-phosphatidylserine transforms into L-1-phosphatidylethanolamine through a phosphatidylserine decarboxylase. On the other hand, L-1-phosphatidylglycerol-phosphate gets transformed into an L-1-phosphatidyl-glycerol through a phosphatidylglycerophosphatase. These 2 products combine to produce a cardiolipin and an ethanolamine. The L-1 phosphatidyl-glycerol can also interact with cardiolipin synthase resulting in a glycerol and a cardiolipin.